Achromobacter xylosoxidans GCA_027922385.1 (cristalzucsd/Achromobacter_xylosoxidans): Purine and Pyrimidine Biosynthesis
Organism: Achromobacter xylosoxidans
27 reactions and 21 genes.
The model file names no subsystems; reactions are grouped by the subsystem or pathway that their identifiers have in BiGG, VMH, KEGG or MetaCyc, so a group may be only a fragment of its pathway.

1. Dihydroorotase, EC 3.5.2.3
   (S)-Dihydroorotate + H2O ⇌ H+ + N-Carbamoyl-L-aspartate  (cytoplasm)
   Genes: G_GLK96307__46__1

2. Orotidine-5'-phosphate decarboxylase, EC 4.1.1.23
   H+ + Orotidine 5'-phosphate → UMP + CO2  (cytoplasm)
   Genes: G_GLK96914__46__1

3. Orotate phosphoribosyltransferase, EC 2.4.2.10
   Orotidine 5'-phosphate + Diphosphate ⇌ 5-Phospho-alpha-D-ribose 1-diphosphate + Orotate  (cytoplasm)
   Genes: G_GLK94591__46__1

4. Glutamine phosphoribosyldiphosphate amidotransferase, EC 2.4.2.14
   L-Glutamine + H2O + 5-Phospho-alpha-D-ribose 1-diphosphate → Diphosphate + L-Glutamate + 5-Phospho-beta-D-ribosylamine  (cytoplasm)
   Genes: G_GLK93949__46__1 or G_GLK93949__46__1

5. Phosphoribosylglycinamide synthase, EC 6.3.4.13
   ATP + Glycine + 5-Phospho-beta-D-ribosylamine ⇌ H+ + ADP + Phosphate + N1-(5-Phospho-D-ribosyl)glycinamide  (cytoplasm)
   Genes: G_GLK93115__46__1

6. Phosphoribosylglycinamide formyltransferase, EC 2.1.2.2
   10-Formyltetrahydrofolate + N1-(5-Phospho-D-ribosyl)glycinamide ⇌ H+ + 5,6,7,8-Tetrahydrofolate + N2-Formyl-N1-(5-phospho-D-ribosyl)glycinamide  (cytoplasm)
   Genes: G_GLK92907__46__1

7. Phosphoribosylformylglycinamidine synthase, EC 6.3.5.3
   ATP + L-Glutamine + H2O + N2-Formyl-N1-(5-phospho-D-ribosyl)glycinamide → 2-(Formamido)-N1-(5-phospho-D-ribosyl)acetamidine + H+ + ADP + Phosphate + L-Glutamate  (cytoplasm)
   Genes: G_GLK93045__46__1 or G_GLK93045__46__1

8. Phosphoribosylaminoimidazole synthase, EC 6.3.3.1
   2-(Formamido)-N1-(5-phospho-D-ribosyl)acetamidine + ATP → 2 H+ + ADP + 5-amino-1-(5-phospho-D-ribosyl)imidazole + Phosphate  (cytoplasm)
   Genes: G_GLK96450__46__1

9. Phosphoribosylaminoimidazole carboxylase, EC 6.3.4.18
   5-amino-1-(5-phospho-D-ribosyl)imidazole + ATP + Bicarbonate → H+ + ADP + Phosphate + 5-phosphoribosyl-5-carboxyaminoimidazole  (cytoplasm)
   Genes: G_GLK95978__46__1

10. Phosphoribosylaminoimidazole carboxylase (mutase rxn), EC 5.4.99.18
   5-amino-1-(5-phospho-D-ribosyl)imidazole-4-carboxylate ⇌ 5-phosphoribosyl-5-carboxyaminoimidazole  (cytoplasm)
   Genes: G_GLK95977__46__1

11. Phosphoribosylaminoimidazolecarboxamide formyltransferase, EC 2.1.2.3
   10-Formyltetrahydrofolate + 5-Amino-1-(5-Phospho-D-ribosyl)imidazole-4-carboxamide ⇌ 5,6,7,8-Tetrahydrofolate + 5-Formamido-1-(5-phospho-D-ribosyl)imidazole-4-carboxamide  (cytoplasm)
   Genes: G_GLK96532__46__1

12. IMP cyclohydrolase, EC 2.1.2.3, 3.5.4.10
   IMP + H2O ⇌ 5-Formamido-1-(5-phospho-D-ribosyl)imidazole-4-carboxamide  (cytoplasm)
   Genes: G_GLK96532__46__1

13. GAR transformylase-T, EC 2.1.2.-
   ATP + Formate + N1-(5-Phospho-D-ribosyl)glycinamide → H+ + ADP + Phosphate + N2-Formyl-N1-(5-phospho-D-ribosyl)glycinamide  (cytoplasm)
   Genes: G_GLK94628__46__1

14. Dihydoorotic acid dehydrogenase (quinone8)
   (S)-Dihydroorotate + Ubiquinone-8 → Ubiquinol-8 + Orotate  (cytoplasm)
   Genes: G_GLK96559__46__1

15. Aspartate carbamoyltransferase, EC 2.1.3.2
   L-Aspartate + Carbamoyl phosphate → H+ + Phosphate + N-Carbamoyl-L-aspartate  (cytoplasm)
   Genes: G_GLK97794__46__1

16. Phosphoribosylaminoimidazolesuccinocarboxamide synthase, EC 6.3.2.6
   L-Aspartate + 5-amino-1-(5-phospho-D-ribosyl)imidazole-4-carboxylate + ATP → H+ + ADP + Phosphate + (S)-2-[5-Amino-1-(5-phospho-D-ribosyl)imidazole-4-carboxamido]succinate  (cytoplasm)
   Genes: G_GLK95974__46__1

17. Adenylosuccinate lyase, EC 4.3.2.2
   (S)-2-[5-Amino-1-(5-phospho-D-ribosyl)imidazole-4-carboxamido]succinate ⇌ 5-Amino-1-(5-Phospho-D-ribosyl)imidazole-4-carboxamide + Fumarate  (cytoplasm)
   Genes: G_GLK97853__46__1

18. Adenylsuccinate lyase, EC 4.3.2.2
   N6-(1,2-Dicarboxyethyl)-AMP ⇌ Fumarate + AMP  (cytoplasm)
   Genes: G_GLK97853__46__1

19. Fumarate dependent DHORD, EC 1.3.98.1
   (S)-Dihydroorotate + Fumarate → Orotate + Succinate  (cytoplasm)

20. Purine Nucleoside Phorphoramidase
   GMP-N-?-(N-?-acetyl lysine methyl ester) 5'-phosphoramidate + H2O → N-?-acetyl lysine methyl ester + GMP  (cytoplasm)
   Genes: G_GLK95329__46__1

21. GMP reductase, EC 1.7.1.7
   2 H+ + GMP + Nicotinamide adenine dinucleotide phosphate - reduced → IMP + Ammonium + Nicotinamide adenine dinucleotide phosphate  (cytoplasm)
   Genes: G_GLK94950__46__1

22. IMP dehydrogenase, EC 1.1.1.205
   IMP + Nicotinamide adenine dinucleotide + H2O → H+ + Xanthosine 5'-phosphate + Nicotinamide adenine dinucleotide - reduced  (cytoplasm)
   Genes: G_GLK94950__46__1

23. GMP synthase, EC 6.3.5.2
   ATP + L-Glutamine + Xanthosine 5'-phosphate + H2O → 2 H+ + Diphosphate + L-Glutamate + GMP + AMP  (cytoplasm)
   Genes: G_GLK94951__46__1

24. GMP synthase, EC 6.3.5.2
   Ammonium + ATP + Xanthosine 5'-phosphate → 2 H+ + Diphosphate + GMP + AMP  (cytoplasm)
   Genes: G_GLK94951__46__1

25. Adenylosuccinate synthase, EC 6.3.4.4
   L-Aspartate + IMP + GTP → 2 H+ + Phosphate + GDP + N6-(1,2-Dicarboxyethyl)-AMP  (cytoplasm)
   Genes: G_GLK93190__46__1

26. Dihydroorotic acid (menaquinone-8)
   (S)-Dihydroorotate + Menaquinone 8 → Menaquinol 8 + Orotate  (cytoplasm)

27. CTP synthase (glutamine), EC 6.3.4.2
   ATP + UTP + L-Glutamine + H2O → 2 H+ + CTP + ADP + Phosphate + L-Glutamate  (cytoplasm)
   Genes: G_GLK97545__46__1